Nicotinate and nicotinamide metabolism in Eisenbergiella tayi
Subsystem of 1432052.0 (lanl/friendlyNets), a genome-scale metabolic model of Eisenbergiella tayi. It holds 13 reactions and 12 genes.
The model file names no subsystems; reactions are grouped by the subsystem or pathway that their identifiers have in BiGG, VMH, KEGG or MetaCyc, so a group may be only a fragment of its pathway.

1. NAD+ phosphohydrolase (rxn00076_c0), EC 3.6.1.22, 3.6.1.9
   H2O + NAD => AMP + 2 H+ + Nicotinamide ribonucleotide  (cytosol)
   Genes: BLA28_RS24610

2. Nicotinamide ribonucleotide phosphohydrolase (rxn01670_c0), EC 3.1.3.5
   H2O + Nicotinamide ribonucleotide => N-Ribosylnicotinamide + Phosphate  (cytosol)
   Genes: WP_069408806.1 or WP_069410155.1 or WP_242878279.1

3. N-Ribosylnicotinamide:orthophosphate ribosyltransferase (rxn01646_c0), EC 2.4.2.1
   Phosphate + N-Ribosylnicotinamide <=> H+ + Nicotinamide + Ribose 1-phosphate  (cytosol)
   Genes: WP_069154189.1

4. Nicotinamide amidohydrolase (rxn00938_c0), EC 3.5.1.19, 3.5.1.4
   Nicotinamide + H2O => Niacin + NH3  (cytosol)
   Genes: WP_069151297.1

5. nicotinic acid mononucleotide pyrophosphorylase (rxn08981_c0), EC 2.4.2.11, 6.3.4.21
   H2O + ATP + PRPP + Niacin => ADP + Phosphate + PPi + H+ + Nicotinate ribonucleotide  (cytosol)
   Genes: BLA28_RS20065

6. Nicotinate D-ribonucleotide phosphohydrolase (rxn02400_c0), EC 3.1.3.5
   Nicotinate ribonucleotide + H2O => Nicotinate D-ribonucleoside + Phosphate  (cytosol)
   Genes: WP_069408806.1 or WP_069410155.1 or WP_242878279.1 or BLA28_RS23895

7. Nicotinate D-ribonucleoside:orthophosphate ribosyltransferase (rxn01647_c0), EC 2.4.2.1
   Phosphate + Nicotinate D-ribonucleoside <=> H+ + Niacin + Ribose 1-phosphate  (cytosol)
   Genes: WP_069154189.1

8. Nicotinate D-ribonucleotide:diphosphate phosphoribosyltransferase (rxn01265_c0), EC 2.4.2.11
   PPi + Nicotinate ribonucleotide <=> PRPP + Niacin  (cytosol)
   Genes: BLA28_RS20065

9. Nicotinamide-D-ribonucleotide amidohydrolase (rxn01669_c0), EC 3.5.1.42
   H2O + Nicotinamide ribonucleotide <=> NH3 + Nicotinate ribonucleotide  (cytosol)
   Genes: WP_069408700.1

10. ATP:nicotinamide-nucleotide adenylyltransferase (rxn02155_c0), EC 2.7.7.1, 2.7.7.18
   ATP + Nicotinate ribonucleotide <=> Deamido-NAD + PPi  (cytosol)
   Genes: WP_069409515.1

11. deamido-NAD+:ammonia ligase (AMP-forming) (rxn00138_c0), EC 6.3.1.5, 6.3.5.1
   ATP + NH3 + Deamido-NAD => NAD + PPi + AMP + 2 H+  (cytosol)
   Genes: WP_069152080.1

12. ATP:nicotinamide-nucleotide adenylyltransferase (rxn00105_c0), EC 2.7.7.1, 2.7.7.18
   ATP + Nicotinamide ribonucleotide => NAD + PPi  (cytosol)
   Genes: WP_069409515.1

13. ATP:NAD+ 2'-phosphotransferase (rxn00077_c0), EC 2.7.1.23
   ATP + NAD => NADP + ADP + H+  (cytosol)
   Genes: BLA28_RS29390

Genes: WP_069408806.1, WP_069410155.1, WP_242878279.1, BLA28_RS23895, WP_069408700.1, WP_069151297.1, WP_069409515.1, WP_069154189.1, BLA28_RS20065, BLA28_RS24610, BLA28_RS29390, WP_069152080.1